Fructose and mannose metabolism in Homo sapiens
Subsystem of ecModel (SysBioChalmers/EnzymeConstrained_humanModels), a genome-scale metabolic model of Homo sapiens. It holds 36 reactions and 21 genes.

1. (arm)
   ATP + fructose-6-phosphate → pmet_HMR_4297  (cytosol)
   Genes: PFKFB4 or PFKFB2 or PFKFB1 or PFKFB3

2. (No1)
   pmet_HMR_4297 [cytosol] + 0.0019841 prot_Q16877 [extracellular] → ADP [cytosol] + fructose-2,6-bisphosphate [cytosol]
   Genes: PFKFB4

3. (No2)
   pmet_HMR_4297 [cytosol] + 0.0019841 prot_O60825 [extracellular] → ADP [cytosol] + fructose-2,6-bisphosphate [cytosol]
   Genes: PFKFB2

4. (No3)
   pmet_HMR_4297 [cytosol] + 0.0019841 prot_P16118 [extracellular] → ADP [cytosol] + fructose-2,6-bisphosphate [cytosol]
   Genes: PFKFB1

5. (No4)
   pmet_HMR_4297 [cytosol] + 0.0019841 prot_Q16875 [extracellular] → ADP [cytosol] + fructose-2,6-bisphosphate [cytosol]
   Genes: PFKFB3

6. (No1)
   D-glucitol [cytosol] + NAD+ [cytosol] + 0.00010288 prot_Q00796 [extracellular] → fructose [cytosol] + H+ [cytosol] + NADH [cytosol]
   Genes: SORD

7. (arm)
   ATP + fructose → pmet_HMR_4319  (cytosol)
   Genes: HKDC1 or HK2

8. (No1)
   4.4587e-06 prot_Q2TB90 [extracellular] + pmet_HMR_4319 [cytosol] → ADP [cytosol] + fructose-6-phosphate [cytosol]
   Genes: HKDC1

9. (No1)
   fructose-6-phosphate [cytosol] + 9.2593e-05 prot_P34949 [extracellular] → mannose-6-phosphate [cytosol]
   Genes: MPI

10. (arm)
   mannose-6-phosphate → pmet_HMR_4385  (cytosol)
   Genes: POLR3H or PMM1 or PMM2

11. (No1)
   pmet_HMR_4385 [cytosol] + 6.3131e-05 prot_Q9Y535 [extracellular] → mannose-1-phosphate [cytosol]
   Genes: POLR3H

12. (arm)
   GDP + mannose-1-phosphate → pmet_HMR_4386  (cytosol)
   Genes: GMPPA or RNF123 or GMPPB or AMIGO3

13. (No1)
   pmet_HMR_4386 [cytosol] + 1.418e-06 prot_Q96IJ6 [extracellular] → GDP-mannose [cytosol] + Pi [cytosol]
   Genes: GMPPA

14. (No1)
   GDP-mannose [cytosol] + 0.00034722 prot_O60547 [extracellular] → GDP-4-dehydro-6-deoxy-D-mannose [cytosol] + H2O [cytosol]
   Genes: GMDS

15. (No1)
   GDP-4-dehydro-6-deoxy-D-mannose [cytosol] + H+ [cytosol] + NADH [cytosol] + 0.00037037 prot_Q13630 [extracellular] → GDP-L-fucose [cytosol] + NAD+ [cytosol]
   Genes: GFUS

16. (No1)
   GDP-L-fucose [cytosol] + PPi [cytosol] + 7.716e-05 prot_O14772 [extracellular] → GTP [cytosol] + L-fucose-1-phosphate [cytosol]
   Genes: FPGT

17. (reversible) (No1)
   GTP [cytosol] + L-fucose-1-phosphate [cytosol] + 0.00011111 prot_O14772 [extracellular] → GDP-L-fucose [cytosol] + PPi [cytosol]
   Genes: FPGT

18. (reversible) (No1)
   ADP [cytosol] + L-fucose-1-phosphate [cytosol] + 0.00073099 prot_Q8N0W3 [extracellular] → 6-deoxy-L-galactose [cytosol] + ATP [cytosol]
   Genes: FCSK

19. (No1)
   6-deoxy-L-galactose [cytosol] + ATP [cytosol] + 0.00073099 prot_Q8N0W3 [extracellular] → ADP [cytosol] + L-fucose-1-phosphate [cytosol]
   Genes: FCSK

20. (No2)
   pmet_HMR_4386 [cytosol] + 2.4155e-07 prot_Q5XPI4 [extracellular] → GDP-mannose [cytosol] + Pi [cytosol]
   Genes: RNF123

21. (No3)
   pmet_HMR_4386 [cytosol] + 1.418e-06 prot_Q9Y5P6 [extracellular] → GDP-mannose [cytosol] + Pi [cytosol]
   Genes: GMPPB

22. (No4)
   pmet_HMR_4386 [cytosol] + 1.418e-06 prot_Q86WK7 [extracellular] → GDP-mannose [cytosol] + Pi [cytosol]
   Genes: AMIGO3

23. (arm)
   GTP + mannose-1-phosphate → pmet_HMR_4387  (cytosol)
   Genes: GMPPA or GMPPB

24. (No1)
   1.418e-06 prot_Q96IJ6 [extracellular] + pmet_HMR_4387 [cytosol] → GDP-mannose [cytosol] + PPi [cytosol]
   Genes: GMPPA

25. (No2)
   1.418e-06 prot_Q9Y5P6 [extracellular] + pmet_HMR_4387 [cytosol] → GDP-mannose [cytosol] + PPi [cytosol]
   Genes: GMPPB

26. (No2)
   pmet_HMR_4385 [cytosol] + 6.3131e-05 prot_Q92871 [extracellular] → mannose-1-phosphate [cytosol]
   Genes: PMM1

27. (No3)
   pmet_HMR_4385 [cytosol] + 6.3131e-05 prot_O15305 [extracellular] → mannose-1-phosphate [cytosol]
   Genes: PMM2

28. (reversible) (No1)
   mannose-6-phosphate [cytosol] + 9.2593e-05 prot_P34949 [extracellular] → fructose-6-phosphate [cytosol]
   Genes: MPI

29. (No2)
   4.4587e-06 prot_P52789 [extracellular] + pmet_HMR_4319 [cytosol] → ADP [cytosol] + fructose-6-phosphate [cytosol]
   Genes: HK2

30. (reversible) (No1)
   fructose [cytosol] + H+ [cytosol] + NADH [cytosol] + 1.4111e-05 prot_Q00796 [extracellular] → D-glucitol [cytosol] + NAD+ [cytosol]
   Genes: SORD

31. (arm)
   D-glucitol + NADP+ → pmet_HMR_4316  (cytosol)
   Genes: AKR1B1 or AKR1B10

32. (No1)
   pmet_HMR_4316 [cytosol] + 1.9425e-06 prot_P15121 [extracellular] → glucose [cytosol] + H+ [cytosol] + NADPH [cytosol]
   Genes: AKR1B1

33. (reversible) (arm)
   glucose + H+ + NADPH → pmet_HMR_4316_REV  (cytosol)
   Genes: AKR1B1 or AKR1B10

34. (reversible) (No1)
   1.9425e-06 prot_P15121 [extracellular] + pmet_HMR_4316_REV [cytosol] → D-glucitol [cytosol] + NADP+ [cytosol]
   Genes: AKR1B1

35. (reversible) (No2)
   1.5518e-06 prot_O60218 [extracellular] + pmet_HMR_4316_REV [cytosol] → D-glucitol [cytosol] + NADP+ [cytosol]
   Genes: AKR1B10

36. (No2)
   pmet_HMR_4316 [cytosol] + 1.1067e-06 prot_O60218 [extracellular] → glucose [cytosol] + H+ [cytosol] + NADPH [cytosol]
   Genes: AKR1B10

Genes: PFKFB4, PFKFB2, PFKFB1, PFKFB3, SORD, AKR1B1, AKR1B10, HKDC1, HK2, MPI, POLR3H, PMM1, PMM2, GMPPA, RNF123, GMPPB, AMIGO3, GMDS, GFUS, FPGT, FCSK